Pathway: Carbon metabolism - Actinomyces lilanjuaniae
KEGG pathway alil01200
Organism: Actinomyces lilanjuaniae (Prokaryotes > Bacteria > Actinomycetota > Actinomyces)
Genes are placed on KEGG's reference pathway by orthology. The organism may not use every step.
Only part of this genome's gene assignments is listed here.
Class: Pathway map

Carbon metabolism is the most basic aspect of life. This map presents an overall view of central carbon metabolism, where the number of carbons is shown for each compound denoted by a circle, excluding a cofactor (CoA, CoM, THF, or THMPT) that is replaced by an asterisk. The map contains carbon utilization pathways of glycolysis (map00010), pentose phosphate pathway (map00030), and citrate cycle (map00020), and six known carbon fixation pathways (map00710 and map00720) as well as some pathways of methane metabolism (map00680). The six carbon fixation pathways are: (1) reductive pentose phosphate cycle (Calvin cycle) in plants and cyanobacteria that perform oxygenic photosynthesis, (2) reductive citrate cycle in photosynthetic green sulfur bacteria and some chemolithoautotrophs, (3) 3-hydroxypropionate bi-cycle in photosynthetic green nonsulfur bacteria, two variants of 4-hydroxybutyrate pathways in Crenarchaeota called (4) hydroxypropionate-hydroxybutyrate cycle and (5) dicarboxylate-hydroxybutyrate cycle, and (6) reductive acetyl-CoA pathway in methanogenic bacteria.

Serine biosynthesis, glycerate-3P => serine (module M00020, complete in this genome)
(1) 3-Phospho-D-glycerate => 3-Phosphonooxypyruvate. 3-Phospho-D-glycerate + NAD+ <=> 3-Phosphonooxypyruvate + NADH + H+ (R01513, EC 1.1.1.95). Catalysed by D-3-phosphoglycerate dehydrogenase / 2-oxoglutarate reductase: D5R93_12845.
(2) 3-Phosphonooxypyruvate => O-Phospho-L-serine. O-Phospho-L-serine + 2-Oxoglutarate <=> 3-Phosphonooxypyruvate + L-Glutamate (R04173, EC 2.6.1.52). Catalysed by phosphoserine aminotransferase: serC (D5R93_12850).
(3) O-Phospho-L-serine => L-Serine. O-Phospho-L-serine + H2O <=> L-Serine + Orthophosphate (R00582, EC 3.1.3.3). Catalysed by phosphoserine phosphatase: serB (D5R93_07500).

Pentose phosphate pathway, non-oxidative phase, fructose-6P => ribose-5P (module M00007, complete in this genome)
(1) D-Fructose 6-phosphate + D-Glyceraldehyde 3-phosphate <=> D-Erythrose 4-phosphate + D-Xylulose 5-phosphate (R01067, EC 2.2.1.1). Catalysed by transketolase: D5R93_02900.
(2) D-Erythrose 4-phosphate + D-Fructose 6-phosphate <=> Sedoheptulose 7-phosphate + D-Glyceraldehyde 3-phosphate. Reaction R08575.
(3) Sedoheptulose 7-phosphate + D-Glyceraldehyde 3-phosphate <=> D-Ribose 5-phosphate + D-Xylulose 5-phosphate (R01641, EC 2.2.1.1). Catalysed by transketolase: D5R93_02900.
(4) D-Xylulose 5-phosphate <=> D-Ribulose 5-phosphate. D-Ribulose 5-phosphate <=> D-Xylulose 5-phosphate (R01529, EC 5.1.3.1). Catalysed by ribulose-phosphate 3-epimerase: rpe (D5R93_06520).
(5) D-Ribulose 5-phosphate <=> D-Ribose 5-phosphate. Reaction R01056.

Glycolysis (Embden-Meyerhof pathway), glucose => pyruvate (module M00001, partly present)
(1) alpha-D-Glucose => alpha-D-Glucose 6-phosphate. ATP + alpha-D-Glucose <=> ADP + alpha-D-Glucose 6-phosphate (R01786, EC 2.7.1.2). Catalysed by glucokinase: D5R93_00250.
(2) alpha-D-Glucose 6-phosphate <=> D-Fructose 6-phosphate. Reaction R13199.
(3) D-Fructose 6-phosphate => D-Fructose 1,6-bisphosphate. ATP + D-Fructose 6-phosphate <=> ADP + D-Fructose 1,6-bisphosphate (R00756, EC 2.7.1.11). Catalysed by ATP-dependent phosphofructokinase / diphosphate-dependent phosphofructokinase: D5R93_06625.
(4) D-Fructose 1,6-bisphosphate <=> Glycerone phosphate + D-Glyceraldehyde 3-phosphate (R01068, EC 4.1.2.13). Catalysed by fructose-bisphosphate aldolase, class II: D5R93_01395, D5R93_01675.
(5) Glycerone phosphate <=> D-Glyceraldehyde 3-phosphate. Reaction R01015.
(6) D-Glyceraldehyde 3-phosphate <=> 3-Phospho-D-glyceroyl phosphate. D-Glyceraldehyde 3-phosphate + Orthophosphate + NAD+ <=> 3-Phospho-D-glyceroyl phosphate + NADH + H+ (R01061, EC 1.2.1.12). Catalysed by glyceraldehyde 3-phosphate dehydrogenase (phosphorylating): gap (D5R93_06820).
(7) 3-Phospho-D-glyceroyl phosphate <=> 3-Phospho-D-glycerate. Reaction R01512.
(8) 3-Phospho-D-glycerate <=> 2-Phospho-D-glycerate. 2-Phospho-D-glycerate <=> 3-Phospho-D-glycerate (R01518, EC 5.4.2.11). Catalysed by 2,3-bisphosphoglycerate-dependent phosphoglycerate mutase: D5R93_11960.
(9) 2-Phospho-D-glycerate <=> Phosphoenolpyruvate. Reaction R00658.
(10) Phosphoenolpyruvate => Pyruvate. ATP + Pyruvate <=> ADP + Phosphoenolpyruvate (R00200, EC 2.7.1.40). Catalysed by pyruvate kinase: pyk (D5R93_07040).

Citrate cycle (TCA cycle, Krebs cycle) (module M00009, partly present)
(1) Acetyl-CoA + Oxaloacetate <=> Citrate. Citrate + CoA <=> Acetyl-CoA + H2O + Oxaloacetate (R00351, EC 2.3.3.1). Catalysed by citrate synthase: D5R93_10480.
(2) Citrate => Isocitrate. Reaction R01325 then R01900 or R01324.
(3) Isocitrate => 2-Oxoglutarate. Isocitrate + NADP+ <=> Oxalosuccinate + NADPH + H+ (R01899, EC 1.1.1.42). Catalysed by isocitrate dehydrogenase: D5R93_03710. Then: Oxalosuccinate <=> 2-Oxoglutarate + CO2 (R00268, EC 1.1.1.42). Catalysed by isocitrate dehydrogenase: D5R93_03710. Alternatively: Isocitrate + NADP+ <=> 2-Oxoglutarate + CO2 + NADPH + H+ (R00267, EC 1.1.1.42). Catalysed by isocitrate dehydrogenase: D5R93_03710.
(4) 2-Oxoglutarate + Enzyme N6-(lipoyl)lysine => [Dihydrolipoyllysine-residue succinyltransferase] S-succinyldihydrolipoyllysine. Reaction R00621 then R03316 or R01700.
(5) [Dihydrolipoyllysine-residue succinyltransferase] S-succinyldihydrolipoyllysine => Succinyl-CoA + Enzyme N6-(dihydrolipoyl)lysine. Reaction R02570.
(6) Enzyme N6-(dihydrolipoyl)lysine => Enzyme N6-(lipoyl)lysine. Enzyme N6-(dihydrolipoyl)lysine + NAD+ <=> Enzyme N6-(lipoyl)lysine + NADH + H+ (R07618, EC 1.8.1.4). Catalysed by dihydrolipoyl dehydrogenase: lpdA (D5R93_06065).
(7) Succinyl-CoA <=> Succinate. ATP + Succinate + CoA <=> ADP + Orthophosphate + Succinyl-CoA (R00405, EC 6.2.1.5). Catalysed by succinyl-CoA synthetase alpha subunit: sucD (D5R93_04010); succinyl-CoA synthetase beta subunit: D5R93_04005.
(8) Succinate <=> Fumarate. Quinone + Succinate <=> Hydroquinone + Fumarate (R02164, EC 1.3.5.1). Catalysed by succinate dehydrogenase flavoprotein subunit: D5R93_03425; succinate dehydrogenase iron-sulfur subunit: D5R93_03430; succinate dehydrogenase cytochrome b subunit: D5R93_03420.
(9) Fumarate <=> (S)-Malate. (S)-Malate <=> Fumarate + H2O (R01082, EC 4.2.1.2). Catalysed by fumarate hydratase, class II: fumC (D5R93_09230).
(10) (S)-Malate <=> Oxaloacetate. (S)-Malate + NAD+ <=> Oxaloacetate + NADH + H+ (R00342, EC 1.1.1.37). Catalysed by malate dehydrogenase: D5R93_04065.

Glycine cleavage system (module M00621, partly present)
(1) Glycine + Lipoylprotein => [Protein]-S8-aminomethyldihydrolipoyllysine + CO2. Reaction R03425.
(2) [Protein]-S8-aminomethyldihydrolipoyllysine + Tetrahydrofolate <=> Dihydrolipoylprotein + 5,10-Methylenetetrahydrofolate + Ammonia (R04125, EC 2.1.2.10). Catalysed by glycine cleavage system T protein (aminomethyltransferase): D5R93_08565.
(3) Dihydrolipoylprotein => Lipoylprotein. Dihydrolipoylprotein + NAD+ <=> Lipoylprotein + NADH + H+ (R03815, EC 1.8.1.4). Catalysed by dihydrolipoyl dehydrogenase: lpdA.
(4) From the substrate of step 2: Glycine + Tetrahydrofolate => Ammonia + 5,10-Methylenetetrahydrofolate. Glycine + Tetrahydrofolate + NAD+ <=> 5,10-Methylenetetrahydrofolate + Ammonia + CO2 + NADH + H+ (R01221, EC 1.4.1.27). Catalysed by dihydrolipoyl dehydrogenase: lpdA; glycine cleavage system T protein (aminomethyltransferase): D5R93_08565.

Further reactions
* Acetyl-CoA => Malonyl-CoA. ATP + Acetyl-CoA + HCO3- <=> ADP + Orthophosphate + Malonyl-CoA (R00742, EC 6.4.1.2). Catalysed by acetyl-CoA/propionyl-CoA/long-chain acyl-CoA carboxylase, biotin carboxylase, biotin carboxyl carrier protein: D5R93_06525.
* Propanoyl-CoA => (S)-Methylmalonyl-CoA. ATP + Propanoyl-CoA + HCO3- <=> ADP + Orthophosphate + (S)-Methylmalonyl-CoA (R01859, EC 6.4.1.3). Catalysed by propionyl-CoA carboxylase beta subunit: D5R93_06530; acetyl-CoA/propionyl-CoA/long-chain acyl-CoA carboxylase, biotin carboxylase, biotin carboxyl carrier protein: D5R93_06525.
* D-Erythrose 4-phosphate + Glycerone phosphate => Sedoheptulose 1,7-bisphosphate. Sedoheptulose 1,7-bisphosphate <=> Glycerone phosphate + D-Erythrose 4-phosphate (R01829, EC 4.1.2.13). Catalysed by fructose-bisphosphate aldolase, class II: D5R93_01395, D5R93_01675.
* Pyruvate => Phosphoenolpyruvate. ATP + Pyruvate + Orthophosphate <=> AMP + Phosphoenolpyruvate + Diphosphate (R00206, EC 2.7.9.1). Catalysed by pyruvate, orthophosphate dikinase: D5R93_02485.
* Hydrogen peroxide => Oxygen. 2 Hydrogen peroxide <=> Oxygen + 2 H2O (R00009, EC 1.11.1.6). Catalysed by catalase: D5R93_04980.
* D-Glucono-1,5-lactone 6-phosphate => 6-Phospho-D-gluconate. D-Glucono-1,5-lactone 6-phosphate + H2O <=> 6-Phospho-D-gluconate (R02035, EC 3.1.1.31). Catalysed by 6-phosphogluconolactonase: pgl (D5R93_06715).
* (S)-Malate <=> Pyruvate. (S)-Malate + NAD+ <=> Pyruvate + CO2 + NADH + H+ (R00214, EC 1.1.1.38). Catalysed by malate dehydrogenase (oxaloacetate-decarboxylating): D5R93_09075.
* Acetyl phosphate <=> Acetyl-CoA. Acetyl-CoA + Orthophosphate <=> CoA + Acetyl phosphate (R00230, EC 2.3.1.8). Catalysed by phosphate acetyltransferase: D5R93_09780.
* Acetate => Acetyl-CoA. ATP + Acetate + CoA <=> AMP + Diphosphate + Acetyl-CoA (R00235, EC 6.2.1.1). Catalysed by acetyl-CoA synthetase: acs (D5R93_09205).
* 3-Oxopropanoate => Acetyl-CoA. 3-Oxopropanoate + CoA + NAD+ <=> Acetyl-CoA + CO2 + NADH + H+ (R00705, EC 1.2.1.18, 1.2.1.27). Catalysed by malonate-semialdehyde dehydrogenase (acetylating) / methylmalonate-semialdehyde dehydrogenase: D5R93_09685.
* 3-Oxopropanoate => Acetyl-CoA. 3-Oxopropanoate + CoA + NADP+ <=> Acetyl-CoA + CO2 + NADPH + H+ (R00706, EC 1.2.1.18). Catalysed by malonate-semialdehyde dehydrogenase (acetylating) / methylmalonate-semialdehyde dehydrogenase: D5R93_09685.
* 2-Dehydro-3-deoxy-D-gluconate => 2-Dehydro-3-deoxy-6-phospho-D-gluconate. ATP + 2-Dehydro-3-deoxy-D-gluconate <=> ADP + 2-Dehydro-3-deoxy-6-phospho-D-gluconate (R01541, EC 2.7.1.45). Catalysed by 2-dehydro-3-deoxygluconokinase: D5R93_08285.
* O-Acetyl-L-serine + Hydrogen sulfide => L-Cysteine. O-Acetyl-L-serine + Hydrogen sulfide <=> L-Cysteine + Acetate (R00897, EC 2.5.1.47). Catalysed by cysteine synthase: cysK (D5R93_04390).
* Pyruvate => Acetyl-CoA. Pyruvate + CoA + NAD+ <=> Acetyl-CoA + CO2 + NADH + H+ (R00209, EC 1.2.1.104). Catalysed by pyruvate dehydrogenase E1 component: aceE (D5R93_05920); dihydrolipoyl dehydrogenase: lpdA.
* 2-Oxoglutarate => Succinyl-CoA. 2-Oxoglutarate + CoA + NAD+ <=> Succinyl-CoA + CO2 + NADH + H+ (R08549, EC 1.2.1.105). Catalysed by dihydrolipoyl dehydrogenase: lpdA.
* L-Serine => Ammonia + Pyruvate. L-Serine <=> Pyruvate + Ammonia (R00220, EC 4.3.1.19). Catalysed by threonine dehydratase: ilvA (D5R93_10840).
* Ammonia => Carbamoyl phosphate. ATP + Ammonia + HCO3- <=> ADP + Carbamoyl phosphate + H2O (R00150, EC 2.7.2.2). Catalysed by carbamate kinase: arcC (D5R93_06495).
* D-Gluconic acid => 6-Phospho-D-gluconate. ATP + D-Gluconic acid <=> ADP + 6-Phospho-D-gluconate (R01737, EC 2.7.1.12). Catalysed by gluconokinase: D5R93_12480.

Modules complete in this genome
* Serine biosynthesis, glycerate-3P => serine (M00020)
* Pentose phosphate pathway, non-oxidative phase, fructose-6P => ribose-5P (M00007)
